Mpul_smetana (saranicolesousa/S4WC): Carbon fixation in photosynthetic organisms
Organism: an organism or community that the file does not name
3 reactions and 3 genes.
The model file names no subsystems; reactions are grouped by the subsystem or pathway that their identifiers have in BiGG, VMH, KEGG or MetaCyc, so a group may be only a fragment of its pathway.

1. D-Fructose 6-phosphate:D-glyceraldehyde-3-phosphate glycolaldehyde transferase (2.2.1.1)
   D-erythrose 4-phosphate(2-) + D-xylulose 5-phosphate <-> beta-D-fructofuranose 6-phosphate(2-) + D-glyceraldehyde 3-phosphate(2-)  (cytosol)
   Genes: QBM89901.1

2. sedoheptulose 1.7-bisphosphate D-glyceraldehyde-3-phosphate-lyase (4.1.2.13)
   glycerone phosphate + D-erythrose 4-phosphate(2-) <-> sedoheptulose 1,7-bisphosphate(4-)  (cytosol)
   Genes: QBM88358.1

3. Sedoheptulose 1.7-bisphosphate 1-phosphohydrolase (3.1.3.11|3.1.3.37)
   H2O + sedoheptulose 1,7-bisphosphate(4-) -> phosphate + sedoheptulose 7-phosphate(2-)  (cytosol)
   Genes: QBM89423.1

Genes: QBM89901.1, QBM89423.1, QBM88358.1